Peptidoglycan biosynthesis in Clostridiales bacterium UBA643 (metagenomic species pangenome msp_1293)
Subsystem of Gut microbiome atlas model msp_1293, a genome-scale metabolic model of Clostridiales bacterium UBA643 (metagenomic species pangenome msp_1293). It holds 6 reactions.
The model file names no subsystems; reactions are grouped by the subsystem or pathway that their identifiers have in BiGG, VMH, KEGG or MetaCyc, so a group may be only a fragment of its pathway.

1. Undecaprenyl-diphosphate phosphohydrolase (rxn03901), EC 3.6.1.27
   H2O + Bactoprenyl diphosphate → Phosphate + H+ + Undecaprenylphosphate  (cytosol)

2. UDPMurAc(oyl-L-Ala-D-gamma-Glu-L-Lys-D-Ala-D-Ala):undecaprenyl- (rxn03903), EC 2.7.8.13
   Undecaprenylphosphate + UDPMurAc(oyl-L-Ala-D-gamma-Glu-L-Lys-D-Ala-D-Ala) ⇌ UMP + MurAc(oyl-L-Ala-D-gamma-Glu-L-Lys-D-Ala-D-Ala)-diphospho- undecaprenol  (cytosol)

3. UDPMurAc(oyl-L-Ala-D-gamma-Glu-L-Lys-D-Ala-D-Ala):undecaprenyl- (rxn03904), EC 2.7.8.13
   Undecaprenylphosphate + UDP-N-acetylmuramoyl-L-alanyl-D-glutamyl-6-carboxy-L-lysyl-D-alanyl- D-alanine ⇌ UMP + Undecaprenyl-diphospho-N-acetylmuramoyl-L-alanyl-D-glutamyl-meso-2-6-diaminopimeloyl-D-alanyl-D-alanine  (cytosol)

4. UDP-N-acetylglucosamine-N-acetylmuramyl-(pentapeptide)pyrophosphoryl-undecaprenol N-acetylglucosamine transferase (rxn03408), EC 2.4.1.227
   UDP-N-acetylglucosamine + Undecaprenyl-diphospho-N-acetylmuramoyl-L-alanyl-D-glutamyl-meso-2-6-diaminopimeloyl-D-alanyl-D-alanine ⇌ UDP + Undecaprenyl-diphospho-N-acetylmuramoyl--N-acetylglucosamine-L-ala-D-glu-meso-2-6-diaminopimeloyl-D-ala-D-ala  (cytosol)

5. UDP-N-acetylglucosamine-N-acetylmuramyl-(pentapeptide)pyrophosphoryl-undecaprenol N-acetylglucosamine transferase (rxn03933), EC 2.4.1.227
   UDP-N-acetylglucosamine + MurAc(oyl-L-Ala-D-gamma-Glu-L-Lys-D-Ala-D-Ala)-diphospho- undecaprenol ⇌ UDP + Undecaprenyl-diphospho-N-acetylmuramoyl-(N-acetylglucosamine)-L-alanyl-gamma-D-glutamyl-L-lysyl-D-alanyl-D-alanine  (cytosol)

6. Undecaprenyl-diphospho-N-acetylmuramoyl-(N-acetylglucosamine)- (rxn03407), EC 6.3.1.2
   ATP + NH3 + Undecaprenyl-diphospho-N-acetylmuramoyl-(N-acetylglucosamine)-L-alanyl-gamma-D-glutamyl-L-lysyl-D-alanyl-D-alanine → ADP + Phosphate + H+ + Undecaprenyl-diphospho-N-acetylmuramoyl-(N-acetylglucosamine)-L-alanyl-D-isoglutaminyl-L-lysyl-D-alanyl-D-alanine  (cytosol)